Glycine and Serine Metabolism in an organism or community that the file does not name
Subsystem of SRR9275157.asm1 (Gibbons-Lab/2021_microbiome_course_data), a genome-scale metabolic model of an organism or community that the file does not name. It holds 14 reactions and 17 genes.
The model file names no subsystems; reactions are grouped by the subsystem or pathway that their identifiers have in BiGG, VMH, KEGG or MetaCyc, so a group may be only a fragment of its pathway.

1. 4-hydroxy-L-threonine aldolase
   4-Hydroxy-L-threonine <-> Glycolaldehyde + Glycine  (cytosol)

2. Glycine hydroxymethyltransferase, reversible, EC 2.1.2.1
   L-Serine + 5,6,7,8-Tetrahydrofolate <-> Glycine + H2O + 5,10-Methylenetetrahydrofolate  (cytosol)
   Genes: k141_87_15

3. Glycine C-acetyltransferase, EC 2.3.1.29, 2.3.1.37
   Acetyl-CoA + Glycine <-> L-2-Amino-3-oxobutanoate + CoA  (cytosol)
   Genes: k141_168_73

4. (S)-alpha-hydroxyglutarate dehydrogenase, EC 1.1.1.272, 1.1.1.399
   (S)-2-Hydroxyglutarate + NAD+ <-> 2-Oxoglutarate + H+ + NADH  (cytosol)
   Genes: k141_130_13

5. D-serine dehydrogenase
   NADP+ + D-Serine <-> 2-Aminomalonate semialdehyde + H+ + NADPH  (cytosol)
   Genes: k141_82_18

6. L-serine dehydrogenase, EC 1.1.1.276
   NADP+ + L-Serine <-> 2-Aminomalonate semialdehyde + H+ + NADPH  (cytosol)
   Genes: k141_82_18

7. Glycerate kinase, EC 2.7.1.165, 2.7.1.31
   ATP + (R)-Glycerate -> D-Glycerate 2-phosphate + ADP + H+  (cytosol)
   Genes: k141_146_7

8. Homoserine dehydrogenase  NADH   irreversible, EC 1.1.1.3
   L-Aspartate 4-semialdehyde + H+ + NADH -> L-Homoserine + NAD+  (cytosol)
   Genes: k141_143_41

9. Phosphoglycerate dehydrogenase, EC 1.1.1.95
   3-Phospho-D-glycerate + NAD+ -> 3-Phosphohydroxypyruvate + H+ + NADH  (cytosol)
   Genes: k141_130_13 or k141_24_13 or k141_76_25 or k141_82_5

10. Phosphoserine transaminase, EC 2.6.1.52
   3-Phosphohydroxypyruvate + L-Glutamate -> 2-Oxoglutarate + O-Phospho-L-serine  (cytosol)
   Genes: k141_159_78 or k141_24_12

11. Phosphoserine phosphatase (L-serine), EC 3.1.3.3
   H2O + O-Phospho-L-serine -> Phosphate + L-Serine  (cytosol)
   Genes: k141_21_22

12. L-serine deaminase, EC 4.3.1.15, 4.3.1.17, 4.3.1.19
   L-Serine -> Ammonium + Pyruvate  (cytosol)
   Genes: k141_129_91 or k141_130_30

13. D-serine deaminase, EC 4.3.1.18
   D-Serine -> Ammonium + Pyruvate  (cytosol)
   Genes: k141_129_91

14. L-threonine dehydrogenase, EC 1.1.1.103
   NAD+ + L-Threonine -> L-2-Amino-3-oxobutanoate + H+ + NADH  (cytosol)
   Genes: k141_168_74 or k141_16_2 or k141_69_67